Histidine metabolism in Bradyrhizobium diazoefficiens USDA 110
Subsystem of No description (dengxiao01/model_contorl), a genome-scale metabolic model of Bradyrhizobium diazoefficiens USDA 110. It holds 12 reactions and 15 genes.
The model file names no subsystems; reactions are grouped by the subsystem or pathway that their identifiers have in BiGG, VMH, KEGG or MetaCyc, so a group may be only a fragment of its pathway.

reaction | equation | compartment | EC | gene rule | PMID
mnxr100587 | 2 NADH + L-histidine + 3 H(+) <=> L-histidinol + 2 NAD(+) + H2O | generic compartment 1 | 1.1.1.23 | hisD;blr1256 | -
mnxr100813 | D-erythro-1-(imidazol-4-yl)glycerol 3-phosphate <=> 3-(imidazol-4-yl)-2-oxopropyl phosphate + H2O | generic compartment 1 | 4.2.1.19 | hisB;blr0650 | -
mnxr95852 | 3-(imidazol-4-yl)-2-oxopropyl phosphate + L-glutamate <=> L-histidinol phosphate + 2-oxoglutarate | generic compartment 1 | 2.6.1.9 | hisC1;blr6225 or hisC2;bll1397 | -
mnxr103169 | 1-(5-phospho-beta-D-ribosyl)-5-[(5-phospho-beta-D-ribosylamino)methylideneamino]imidazole-4-carboxamide <=> 5-[(5-phospho-1-deoxy-D-ribulos-1-ylimino)methylamino]-1-(5-phospho-beta-D-ribosyl)imidazole-4-carboxamide | generic compartment 1 | 5.3.1.16 | hisA;blr0653 | -
mnxr188249 | 5-amino-1-(5-phospho-beta-D-ribosyl)imidazole-4-carboxamide + D-erythro-1-(imidazol-4-yl)glycerol 3-phosphate + H(+) + L-glutamate <=> 5-[(5-phospho-1-deoxy-D-ribulos-1-ylimino)methylamino]-1-(5-phospho-beta-D-ribosyl)imidazole-4-carboxamide + L-glutamine | generic compartment 1 | 2.4.2.-, 4.1.3.-, 4.3.2.10 | hisH;blr0652 or hisF;blr0654 | -
mnxr145318 | H(+) + N-formimidoyl-L-glutamate <=> 3-(4-oxo-4,5-dihydro-1H-imidazol-5-yl)propanoic acid + H2O | generic compartment 1 | 3.5.2.7 | hutI;bll6243 | -
mnxr192048 | trans-urocanate + H(+) + H2O <=> 3-(4-oxo-4,5-dihydro-1H-imidazol-5-yl)propanoic acid | generic compartment 1 | 4.2.1.49 | hutU;bll6241 | -
mnxr146119 | 1-(5-phospho-beta-D-ribosyl)-5-[(5-phospho-beta-D-ribosylamino)methylideneamino]imidazole-4-carboxamide <=> 1-(5-phospho-beta-D-ribosyl)-5'-AMP + H2O | generic compartment 1 | 3.5.4.19 | hisI;bll5521 | -
mnxr146121 | diphosphate + H(+) + 1-(5-phospho-beta-D-ribosyl)-5'-AMP <=> 1-(5-phospho-beta-D-ribosyl)-ATP + H2O | generic compartment 1 | 3.6.1.31 | hisE1;blr0655 or hisE2;his2;blr1323 | -
mnxr153057 | 5-phospho-alpha-D-ribose 1-diphosphate + ATP <=> diphosphate + 1-(5-phospho-beta-D-ribosyl)-ATP | generic compartment 1 | 2.4.2.17 | hisG;blr7525 | -
mnxr189826 | alpha-D-ribose 5-phosphate + ATP <=> 5-phospho-alpha-D-ribose 1-diphosphate + 3 H(+) + AMP | generic compartment 1 | 2.7.6.1 | prs;prsA;blr7448 | -
mnxr191120 | L-histidine <=> trans-urocanate + NH4(+) | generic compartment 1 | 4.3.1.3 | hutH;bll6242 | -